Ascorbate and aldarate metabolism in an organism or community that the file does not name
Subsystem of S10_minglc_871_04-11-2021 (andreas-wagner-uzh/community-assembly-2022), a genome-scale metabolic model of an organism or community that the file does not name. It holds 6 reactions.
The model file names no subsystems; reactions are grouped by the subsystem or pathway that their identifiers have in BiGG, VMH, KEGG or MetaCyc, so a group may be only a fragment of its pathway.

reaction | equation | compartment | EC | gene rule | PMID
R04375: rxn06670 | NAD + 2-Dehydro-3-deoxy-L-pentonate <=> NADH + H+ + (4S)-5-Hydroxy-2,4-dioxopentanoate | cytosol | - | - | -
R03186: rxn02280 | 2 Monodehydroascorbate <=> L-Ascorbate + Dehydroascorbate | cytosol | - | - | -
R00068: L-Ascorbate:oxygen oxidoreductase | O2 + 2 L-Ascorbate => 2 H2O + 2 Dehydroascorbate | cytosol | - | - | -
R04785: L-Dehydroascorbate lactonohydrolase | H2O + Dehydroascorbate => 23doguln | cytosol | - | - | -
R00644: L-Ascorbate:hydrogen-peroxide oxidoreductase | H2O2 + L-Ascorbate => 2 H2O + Dehydroascorbate | cytosol | - | - | -
R02957: D-Glucuronolactone:NAD+ oxidoreductase | 2 H2O + NAD + Glucurone <=> NADH + H+ + glcr | cytosol | - | - | -